One subsystem of Generic genome-scale metabolic model of Homo sapiens (QuantitativeBiology/ai-hackathon-humangem), a genome-scale metabolic model of Homo sapiens: 38 reactions and 9 genes.

1. medium-chain acyl-CoA dehydrogenase (palmitoleoyl-CoA), EC 1.3.8.7, 1.3.8.8, 1.3.8.9, 1.3.3.6
   FAD + palmitoleoyl-CoA <-> FADH2 + trans,cis-hexadeca-2,9-dienoyl-CoA  (peroxisome)
   Genes: ACOX3 or ACOX1
   Evidence: PMID 1047780, 11135616, 8973539

2. enoyl-CoA hydratase (trans,cis-hexadeca-2,9-dienoyl-CoA), EC 4.2.1.17
   H2O + trans,cis-hexadeca-2,9-dienoyl-CoA -> (S)-3-hydroxypalmitoleoyl-CoA  (peroxisome)
   Genes: HADHA and EHHADH and ECI1 and ECI2
   Evidence: PMID 9920399, 10407780, 9568246, 7923814

3. 3-hydroxyacyl-CoA dehydrogenase ((S)-3-hydroxypalmitoleoyl-CoA), EC 1.1.1.35, 1.1.1.211
   (S)-3-hydroxypalmitoleoyl-CoA + NAD+ -> 3-oxopalmitoleoyl-CoA + H+ + NADH  (peroxisome)
   Genes: ACAA1 and EHHADH and HSD17B4
   Evidence: PMID 7923814, 8319713, 11427448, 9920399

4. acetyl-CoA C-acyltransferase (3-oxopalmitoleoyl-CoA), EC 2.3.1.16
   3-oxopalmitoleoyl-CoA + CoA -> (7Z)-tetradecenoyl-CoA + acetyl-CoA  (peroxisome)
   Genes: ACAA1 and MYO5B
   Evidence: PMID 7923814, 9920399, 9568246

5. medium-chain acyl-CoA dehydrogenase ((7Z)-tetradecenoyl-CoA), EC 1.3.8.7, 1.3.8.8, 1.3.8.9, 1.3.3.6
   (7Z)-tetradecenoyl-CoA + FAD <-> FADH2 + trans,cis-myristo-2,7-dienoyl-CoA  (peroxisome)
   Genes: ACOX3 or ACOX1
   Evidence: PMID 1047780, 11135616, 8973539

6. enoyl-CoA hydratase (trans,cis-myristo-2,7-dienoyl-CoA), EC 4.2.1.17
   H2O + trans,cis-myristo-2,7-dienoyl-CoA -> cis-(3S)-hydroxytetradec-7-enoyl-CoA  (peroxisome)
   Genes: HADHA and EHHADH and ECI1 and ECI2
   Evidence: PMID 9568246, 7923814, 9920399, 10407780

7. 3-hydroxyacyl-CoA dehydrogenase (cis-(3S)-hydroxytetradec-7-enoyl-CoA), EC 1.1.1.35, 1.1.1.211
   cis-(3S)-hydroxytetradec-7-enoyl-CoA + NAD+ -> 3-oxomyrist-7-enoyl-CoA + H+ + NADH  (peroxisome)
   Genes: ACAA1 and EHHADH and HSD17B4
   Evidence: PMID 8319713, 11427448, 9920399, 7923814

8. acetyl-CoA C-acyltransferase (3-oxomyrist-7-enoyl-CoA), EC 2.3.1.16
   3-oxomyrist-7-enoyl-CoA + CoA -> (5Z)-dodecenoyl-CoA + acetyl-CoA  (peroxisome)
   Genes: ACAA1 and MYO5B
   Evidence: PMID 9920399, 9568246, 7923814

9. Delta(3)-Delta(2)-enoyl-CoA isomerase ((2E)-dodecenoyl-CoA), EC 5.3.3.8
   (2E)-dodecenoyl-CoA <-> (5Z)-dodecenoyl-CoA  (peroxisome)
   Genes: HADHA and EHHADH and ECI1 and ECI2

10. acyl-CoA oxidase (hexacosenoyl-CoA), EC 1.3.3.6
   FAD + hexacosenoyl-CoA -> FADH2 + trans,cis-2,17-hexacosadienoyl-CoA  (peroxisome)
   Genes: ACOX3 or ACOX1

11. enoyl-CoA hydratase (trans,cis-2,17-hexacosadienoyl-CoA), EC 4.2.1.17
   H2O + trans,cis-2,17-hexacosadienoyl-CoA -> 3(S)-hydroxy-hexacosenoyl-CoA  (peroxisome)
   Genes: HADHA and EHHADH and ECI1 and ECI2

12. 3-hydroxyacyl-CoA dehydrogenase (3(S)-hydroxy-hexacosenoyl-CoA), EC 1.1.1.35, 1.1.1.211
   3(S)-hydroxy-hexacosenoyl-CoA + NAD+ -> 3-oxo-hexacosenoyl-CoA + H+ + NADH  (peroxisome)
   Genes: ACAA1 and EHHADH and HSD17B4

13. acetyl-CoA C-acyltransferase (3-oxo-hexacosenoyl-CoA), EC 2.3.1.16
   3-oxo-hexacosenoyl-CoA + CoA -> (15Z)-tetracosenoyl-CoA + acetyl-CoA  (peroxisome)
   Genes: ACAA1 and MYO5B

14. acyl-CoA oxidase ((15Z)-tetracosenoyl-CoA), EC 1.3.3.6
   (15Z)-tetracosenoyl-CoA + FAD -> FADH2 + trans,cis-2,15-tetracosadienoyl-CoA  (peroxisome)
   Genes: ACOX3 or ACOX1

15. enoyl-CoA hydratase (trans,cis-2,15-tetracosadienoyl-CoA), EC 4.2.1.17
   H2O + trans,cis-2,15-tetracosadienoyl-CoA -> 3(S)-hydroxy-cis-15-tetracosaenoyl-CoA  (peroxisome)
   Genes: HADHA and EHHADH and ECI1 and ECI2

16. 3-hydroxyacyl-CoA dehydrogenase (3(S)-hydroxy-cis-15-tetracosaenoyl-CoA), EC 1.1.1.35, 1.1.1.211
   3(S)-hydroxy-cis-15-tetracosaenoyl-CoA + NAD+ -> 3-oxo-cis-15-tetracosaenoyl-CoA + H+ + NADH  (peroxisome)
   Genes: ACAA1 and EHHADH and HSD17B4

17. acetyl-CoA C-acyltransferase (3-oxo-cis-15-tetracosaenoyl-CoA), EC 2.3.1.16
   3-oxo-cis-15-tetracosaenoyl-CoA + CoA -> (13Z)-docosenoyl-CoA + acetyl-CoA  (peroxisome)
   Genes: ACAA1 and MYO5B

18. acyl-CoA oxidase ((13Z)-docosenoyl-CoA), EC 1.3.3.6
   (13Z)-docosenoyl-CoA + FAD -> FADH2 + trans,cis-2,13-docosadienoyl-CoA  (peroxisome)
   Genes: ACOX3 or ACOX1

19. enoyl-CoA hydratase (trans,cis-2,13-docosadienoyl-CoA), EC 4.2.1.17
   H2O + trans,cis-2,13-docosadienoyl-CoA -> 3(S)-hydroxy-13-cis-docosenoyl-CoA  (peroxisome)
   Genes: HADHA and EHHADH and ECI1 and ECI2

20. 3-hydroxyacyl-CoA dehydrogenase (3(S)-hydroxy-13-cis-docosenoyl-CoA), EC 1.1.1.35, 1.1.1.211
   3(S)-hydroxy-13-cis-docosenoyl-CoA + NAD+ -> 3-oxo-13cis-docosenoyl-CoA + H+ + NADH  (peroxisome)
   Genes: ACAA1 and EHHADH and HSD17B4

21. acetyl-CoA C-acyltransferase (3-oxo-13cis-docosenoyl-CoA), EC 2.3.1.16
   3-oxo-13cis-docosenoyl-CoA + CoA -> (11Z)-eicosenoyl-CoA + acetyl-CoA  (peroxisome)
   Genes: ACAA1 and MYO5B

22. acyl-CoA oxidase ((11Z)-eicosenoyl-CoA), EC 1.3.3.6
   (11Z)-eicosenoyl-CoA + FAD -> FADH2 + trans,cis-2,11-eicosadienoyl-CoA  (peroxisome)
   Genes: ACOX3 or ACOX1

23. enoyl-CoA hydratase (trans,cis-2,11-eicosadienoyl-CoA), EC 4.2.1.17
   H2O + trans,cis-2,11-eicosadienoyl-CoA -> 3(S)-hydroxy-11-cis-eicosenoyl-CoA  (peroxisome)
   Genes: HADHA and EHHADH and ECI1 and ECI2

24. 3-hydroxyacyl-CoA dehydrogenase (3(S)-hydroxy-11-cis-eicosenoyl-CoA), EC 1.1.1.35, 1.1.1.211
   3(S)-hydroxy-11-cis-eicosenoyl-CoA + NAD+ -> 3-oxo-11-cis-eicosenoyl-CoA + H+ + NADH  (peroxisome)
   Genes: ACAA1 and EHHADH and HSD17B4

25. acetyl-CoA C-acyltransferase (3-oxo-11-cis-eicosenoyl-CoA), EC 2.3.1.16
   3-oxo-11-cis-eicosenoyl-CoA + CoA -> acetyl-CoA + oleoyl-CoA  (peroxisome)
   Genes: ACAA1 and MYO5B

26. acyl-CoA oxidase (oleoyl-CoA), EC 1.3.3.6
   FAD + oleoyl-CoA -> FADH2 + trans,cis-octadeca-2,9-dienoyl-CoA  (peroxisome)
   Genes: ACOX3 or ACOX1

27. enoyl-CoA hydratase (trans,cis-octadeca-2,9-dienoyl-CoA), EC 4.2.1.17
   H2O + trans,cis-octadeca-2,9-dienoyl-CoA -> (S)-3-hydroxyoleyleoyl-CoA  (peroxisome)
   Genes: HADHA and EHHADH and ECI1 and ECI2

28. 3-hydroxyacyl-CoA dehydrogenase ((S)-3-hydroxyoleyleoyl-CoA), EC 1.1.1.35, 1.1.1.211
   (S)-3-hydroxyoleyleoyl-CoA + NAD+ -> 3-oxooleoyl-CoA + H+ + NADH  (peroxisome)
   Genes: ACAA1 and EHHADH and HSD17B4

29. acetyl-CoA C-acyltransferase (3-oxooleoyl-CoA), EC 2.3.1.16
   3-oxooleoyl-CoA + CoA -> 7-hexadecenoyl-CoA + acetyl-CoA  (peroxisome)
   Genes: ACAA1 and MYO5B

30. acyl-CoA oxidase (7-hexadecenoyl-CoA), EC 1.3.3.6
   7-hexadecenoyl-CoA + FAD -> FADH2 + trans,cis-hexadeca-2,7-dienoyl-CoA  (peroxisome)
   Genes: ACOX3 or ACOX1
   Evidence: PMID 1047780, 8973539, 11135616

31. enoyl-CoA hydratase (trans,cis-hexadeca-2,7-dienoyl-CoA), EC 4.2.1.17
   H2O + trans,cis-hexadeca-2,7-dienoyl-CoA -> (S)-3-hydroxy-7-hexadecenoyl-CoA  (peroxisome)
   Genes: HADHA and EHHADH and ECI1 and ECI2
   Evidence: PMID 9920399, 10407780, 9568246, 7923814

32. 3-hydroxyacyl-CoA dehydrogenase ((S)-3-hydroxy-7-hexadecenoyl-CoA), EC 1.1.1.35, 1.1.1.211
   (S)-3-hydroxy-7-hexadecenoyl-CoA + NAD+ -> 3-oxo-7-hexadecenoyl-CoA + H+ + NADH  (peroxisome)
   Genes: ACAA1 and EHHADH and HSD17B4
   Evidence: PMID 7923814, 8319713, 11427448, 9920399

33. acetyl-CoA C-acyltransferase (3-oxo-7-hexadecenoyl-CoA), EC 2.3.1.16
   3-oxo-7-hexadecenoyl-CoA + CoA -> 5-tetradecenoyl-CoA + acetyl-CoA  (peroxisome)
   Genes: ACAA1 and MYO5B
   Evidence: PMID 7923814, 9920399, 9568246

34. acyl-CoA oxidase (5-tetradecenoyl-CoA), EC 1.3.3.6
   5-tetradecenoyl-CoA + FAD -> FADH2 + trans,cis-myristo-2,5-dienoyl-CoA  (peroxisome)
   Genes: ACOX3 or ACOX1
   Evidence: PMID 1047780, 8973539, 11135616

35. enoyl-CoA hydratase (trans,cis-myristo-2,5-dienoyl-CoA), EC 4.2.1.17
   H2O + trans,cis-myristo-2,5-dienoyl-CoA -> cis-(3S)-hydroxytetradec-5-enoyl-CoA  (peroxisome)
   Genes: HADHA and EHHADH and ECI1 and ECI2
   Evidence: PMID 9568246, 7923814, 9920399, 10407780

36. 3-hydroxyacyl-CoA dehydrogenase (cis-(3S)-hydroxytetradec-5-enoyl-CoA), EC 1.1.1.35, 1.1.1.211
   cis-(3S)-hydroxytetradec-5-enoyl-CoA + NAD+ -> 3-oxomyrist-5-enoyl-CoA + H+ + NADH  (peroxisome)
   Genes: ACAA1 and EHHADH and HSD17B4
   Evidence: PMID 8319713, 11427448, 9920399, 7923814

37. acetyl-CoA C-acyltransferase (3-oxomyrist-5-enoyl-CoA), EC 2.3.1.16
   3-oxomyrist-5-enoyl-CoA + CoA -> (3Z)-dodecenoyl-CoA + acetyl-CoA  (peroxisome)
   Genes: ACAA1 and MYO5B
   Evidence: PMID 9920399, 9568246, 7923814

38. 3-cis-Dodecenoyl-CoA delta3-cis-delta2-trans-isomerase, EC 5.3.3.8
   (2E)-dodecenoyl-CoA <-> (3Z)-dodecenoyl-CoA  (peroxisome)
   Genes: HADHA and EHHADH and ECI1 and ECI2
   Evidence: PMID 8486162

Subsystem: Beta oxidation of unsaturated fatty acids (n-9) (peroxisomal)